Reactions with no subsystem in Saccharomyces cerevisiae S288C (part 9 of 12)
Subsystem of iSce926_M11 (Fxe/biomodels), a genome-scale metabolic model of Saccharomyces cerevisiae S288C. It holds 2247 reactions and 715 genes.

1597. MLCL (1-18:0, 2-16:1, 4-18:1):PC (1-18:0, 2-18:1) acyltransferase, mitochondrial membrane
   monolysocardiolipin (1-18:0, 2-16:1, 4-18:1) + phosphatidylcholine (1-18:0, 2-18:1) ⇌ 1-acylglycerophosphocholine (18:0) + cardiolipin (1-18:0, 2-16:1, 3-18:1, 4-18:1)  (compartment w)
   Genes: TAZ1 [YPR140W]

1598. MLCL (1-18:1, 2-16:1, 4-18:1):PC (1-18:0, 2-18:1) acyltransferase, mitochondrial membrane
   monolysocardiolipin (1-18:1, 2-16:1, 4-18:1) + phosphatidylcholine (1-18:0, 2-18:1) ⇌ 1-acylglycerophosphocholine (18:0) + cardiolipin (1-18:1, 2-16:1, 3-18:1, 4-18:1)  (compartment w)
   Genes: TAZ1 [YPR140W]

1599. MLCL (1-16:0, 2-18:1, 4-16:1):PC (1-18:0, 2-16:1) acyltransferase, mitochondrial membrane
   monolysocardiolipin (1-16:0, 2-18:1, 4-16:1) + phosphatidylcholine (1-18:0, 2-16:1) ⇌ cardiolipin (1-16:0, 2-18:1, 3-16:1, 4-16:1) + 1-acylglycerophosphocholine (18:0)  (compartment w)
   Genes: TAZ1 [YPR140W]

1600. CL (1-16:0, 2-18:1, 3-16:1, 4-16:1) phospholipase (1-position), mitochondrial membrane
   H2O + cardiolipin (1-16:0, 2-18:1, 3-16:1, 4-16:1) → H+ + palmitate + monolysocardiolipin (2-18:1, 3-16:1, 4-16:1)  (compartment w)
   Genes: CLD1 [YGR110W]

1601. MLCL (2-18:1, 3-16:1, 4-16:1):PC (1-16:0, 2-18:1) acyltransferase, mitochondrial membrane
   monolysocardiolipin (2-18:1, 3-16:1, 4-16:1) + phosphatidylcholine (1-16:0, 2-18:1) ⇌ 1-acylglycerophosphocholine (16:0) + cardiolipin (1-18:1, 2-18:1, 3-16:1, 4-16:1)  (compartment w)
   Genes: TAZ1 [YPR140W]

1602. MLCL (2-18:1, 3-16:0, 4-16:1):PC (1-16:0, 2-18:1) acyltransferase, mitochondrial membrane
   monolysocardiolipin (2-18:1, 3-16:0, 4-16:1) + phosphatidylcholine (1-16:0, 2-18:1) ⇌ 1-acylglycerophosphocholine (16:0) + cardiolipin (1-18:1, 2-18:1, 3-16:0, 4-16:1)  (compartment w)
   Genes: TAZ1 [YPR140W]

1603. MLCL (2-18:1, 3-18:0, 4-16:1):PC (1-16:0, 2-18:1) acyltransferase, mitochondrial membrane
   monolysocardiolipin (2-18:1, 3-18:0, 4-16:1) + phosphatidylcholine (1-16:0, 2-18:1) ⇌ 1-acylglycerophosphocholine (16:0) + cardiolipin (1-18:1, 2-18:1, 3-18:0, 4-16:1)  (compartment w)
   Genes: TAZ1 [YPR140W]

1604. MLCL (2-18:1, 3-18:1, 4-16:1):PC (1-16:0, 2-18:1) acyltransferase, mitochondrial membrane
   monolysocardiolipin (2-18:1, 3-18:1, 4-16:1) + phosphatidylcholine (1-16:0, 2-18:1) ⇌ 1-acylglycerophosphocholine (16:0) + cardiolipin (1-18:1, 2-18:1, 3-18:1, 4-16:1)  (compartment w)
   Genes: TAZ1 [YPR140W]

1605. MLCL (2-18:1, 3-16:0, 4-18:1):PC (1-16:0, 2-18:1) acyltransferase, mitochondrial membrane
   monolysocardiolipin (2-18:1, 3-16:0, 4-18:1) + phosphatidylcholine (1-16:0, 2-18:1) ⇌ 1-acylglycerophosphocholine (16:0) + cardiolipin (1-18:1, 2-18:1, 3-16:0, 4-18:1)  (compartment w)
   Genes: TAZ1 [YPR140W]

1606. MLCL (2-18:1, 3-16:1, 4-18:1):PC (1-16:0, 2-18:1) acyltransferase, mitochondrial membrane
   monolysocardiolipin (2-18:1, 3-16:1, 4-18:1) + phosphatidylcholine (1-16:0, 2-18:1) ⇌ 1-acylglycerophosphocholine (16:0) + cardiolipin (1-18:1, 2-18:1, 3-16:1, 4-18:1)  (compartment w)
   Genes: TAZ1 [YPR140W]

1607. MLCL (1-16:0, 2-16:1, 4-18:1):PC (1-16:0, 2-18:1) acyltransferase, mitochondrial membrane
   monolysocardiolipin (1-16:0, 2-16:1, 4-18:1) + phosphatidylcholine (1-16:0, 2-18:1) ⇌ 1-acylglycerophosphocholine (16:0) + cardiolipin (1-16:0, 2-16:1, 3-18:1, 4-18:1)  (compartment w)
   Genes: TAZ1 [YPR140W]

1608. MLCL (1-16:1, 2-16:1, 4-18:1):PC (1-16:0, 2-18:1) acyltransferase, mitochondrial membrane
   monolysocardiolipin (1-16:1, 2-16:1, 4-18:1) + phosphatidylcholine (1-16:0, 2-18:1) ⇌ 1-acylglycerophosphocholine (16:0) + cardiolipin (1-16:1, 2-16:1, 3-18:1, 4-18:1)  (compartment w)
   Genes: TAZ1 [YPR140W]

1609. MLCL (1-18:0, 2-16:1, 4-18:1):PC (1-16:0, 2-18:1) acyltransferase, mitochondrial membrane
   monolysocardiolipin (1-18:0, 2-16:1, 4-18:1) + phosphatidylcholine (1-16:0, 2-18:1) ⇌ 1-acylglycerophosphocholine (16:0) + cardiolipin (1-18:0, 2-16:1, 3-18:1, 4-18:1)  (compartment w)
   Genes: TAZ1 [YPR140W]

1610. MLCL (1-18:1, 2-16:1, 4-18:1):PC (1-16:0, 2-18:1) acyltransferase, mitochondrial membrane
   monolysocardiolipin (1-18:1, 2-16:1, 4-18:1) + phosphatidylcholine (1-16:0, 2-18:1) ⇌ 1-acylglycerophosphocholine (16:0) + cardiolipin (1-18:1, 2-16:1, 3-18:1, 4-18:1)  (compartment w)
   Genes: TAZ1 [YPR140W]

1611. MLCL (1-16:0, 2-18:1, 4-16:1):PC (1-16:0, 2-16:1) acyltransferase, mitochondrial membrane
   monolysocardiolipin (1-16:0, 2-18:1, 4-16:1) + phosphatidylcholine (1-16:0, 2-16:1) ⇌ cardiolipin (1-16:0, 2-18:1, 3-16:1, 4-16:1) + 1-acylglycerophosphocholine (16:0)  (compartment w)
   Genes: TAZ1 [YPR140W]

1612. MLCL (1-16:0, 2-18:1, 4-16:1):PC (1-16:1, 2-16:1) acyltransferase, mitochondrial membrane
   monolysocardiolipin (1-16:0, 2-18:1, 4-16:1) + phosphatidylcholine (1-16:1, 2-16:1) ⇌ cardiolipin (1-16:0, 2-18:1, 3-16:1, 4-16:1) + 1-acylglycerophosphocholine (16:1)  (compartment w)
   Genes: TAZ1 [YPR140W]

1613. MLCL (1-16:0, 2-18:1, 4-16:1):PC (1-18:1, 2-16:1) acyltransferase, mitochondrial membrane
   monolysocardiolipin (1-16:0, 2-18:1, 4-16:1) + phosphatidylcholine (1-18:1, 2-16:1) ⇌ cardiolipin (1-16:0, 2-18:1, 3-16:1, 4-16:1) + 1-acylglycerophosphocholine (18:1)  (compartment w)
   Genes: TAZ1 [YPR140W]

1614. MLCL (1-18:0, 2-16:1, 4-18:1):PC (1-18:1, 2-18:1) acyltransferase, mitochondrial membrane
   monolysocardiolipin (1-18:0, 2-16:1, 4-18:1) + phosphatidylcholine (1-18:1, 2-18:1) ⇌ 1-acylglycerophosphocholine (18:1) + cardiolipin (1-18:0, 2-16:1, 3-18:1, 4-18:1)  (compartment w)
   Genes: TAZ1 [YPR140W]

1615. MLCL (1-18:1, 2-16:1, 4-18:1):PC (1-18:1, 2-18:1) acyltransferase, mitochondrial membrane
   monolysocardiolipin (1-18:1, 2-16:1, 4-18:1) + phosphatidylcholine (1-18:1, 2-18:1) ⇌ 1-acylglycerophosphocholine (18:1) + cardiolipin (1-18:1, 2-16:1, 3-18:1, 4-18:1)  (compartment w)
   Genes: TAZ1 [YPR140W]

1616. MLCL (1-16:0, 2-18:1, 4-16:1):PC (1-18:1, 2-18:1) acyltransferase, mitochondrial membrane
   monolysocardiolipin (1-16:0, 2-18:1, 4-16:1) + phosphatidylcholine (1-18:1, 2-18:1) ⇌ cardiolipin (1-16:0, 2-18:1, 3-18:1, 4-16:1) + 1-acylglycerophosphocholine (18:1)  (compartment w)
   Genes: TAZ1 [YPR140W]

1617. CL (1-16:0, 2-18:1, 3-18:1, 4-16:1) phospholipase (1-position), mitochondrial membrane
   H2O + cardiolipin (1-16:0, 2-18:1, 3-18:1, 4-16:1) → H+ + palmitate + monolysocardiolipin (2-18:1, 3-18:1, 4-16:1)  (compartment w)
   Genes: CLD1 [YGR110W]

1618. MLCL (1-16:0, 2-18:1, 4-16:1):PC (1-16:0, 2-18:1) acyltransferase, mitochondrial membrane
   monolysocardiolipin (1-16:0, 2-18:1, 4-16:1) + phosphatidylcholine (1-16:0, 2-18:1) ⇌ cardiolipin (1-16:0, 2-18:1, 3-18:1, 4-16:1) + 1-acylglycerophosphocholine (16:0)  (compartment w)
   Genes: TAZ1 [YPR140W]

1619. MLCL (1-16:0, 2-18:1, 4-16:1):PC (1-16:1, 2-18:1) acyltransferase, mitochondrial membrane
   monolysocardiolipin (1-16:0, 2-18:1, 4-16:1) + phosphatidylcholine (1-16:1, 2-18:1) ⇌ cardiolipin (1-16:0, 2-18:1, 3-18:1, 4-16:1) + 1-acylglycerophosphocholine (16:1)  (compartment w)
   Genes: TAZ1 [YPR140W]

1620. MLCL (1-16:0, 2-18:1, 4-16:1):PC (1-18:0, 2-18:1) acyltransferase, mitochondrial membrane
   monolysocardiolipin (1-16:0, 2-18:1, 4-16:1) + phosphatidylcholine (1-18:0, 2-18:1) ⇌ cardiolipin (1-16:0, 2-18:1, 3-18:1, 4-16:1) + 1-acylglycerophosphocholine (18:0)  (compartment w)
   Genes: TAZ1 [YPR140W]

1621. MLCL (1-16:0, 2-18:1, 4-18:1):PC (1-18:0, 2-16:1) acyltransferase, mitochondrial membrane
   monolysocardiolipin (1-16:0, 2-18:1, 4-18:1) + phosphatidylcholine (1-18:0, 2-16:1) ⇌ cardiolipin (1-16:0, 2-18:1, 3-16:1, 4-18:1) + 1-acylglycerophosphocholine (18:0)  (compartment w)
   Genes: TAZ1 [YPR140W]

1622. CL (1-16:0, 2-18:1, 3-16:1, 4-18:1) phospholipase (1-position), mitochondrial membrane
   H2O + cardiolipin (1-16:0, 2-18:1, 3-16:1, 4-18:1) → H+ + palmitate + monolysocardiolipin (2-18:1, 3-16:1, 4-18:1)  (compartment w)
   Genes: CLD1 [YGR110W]

1623. MLCL (2-18:1, 3-16:1, 4-18:1):PC (1-16:1, 2-18:1) acyltransferase, mitochondrial membrane
   monolysocardiolipin (2-18:1, 3-16:1, 4-18:1) + phosphatidylcholine (1-16:1, 2-18:1) ⇌ 1-acylglycerophosphocholine (16:1) + cardiolipin (1-18:1, 2-18:1, 3-16:1, 4-18:1)  (compartment w)
   Genes: TAZ1 [YPR140W]

1624. MLCL (2-18:1, 3-16:0, 4-18:1):PC (1-16:1, 2-18:1) acyltransferase, mitochondrial membrane
   monolysocardiolipin (2-18:1, 3-16:0, 4-18:1) + phosphatidylcholine (1-16:1, 2-18:1) ⇌ 1-acylglycerophosphocholine (16:1) + cardiolipin (1-18:1, 2-18:1, 3-16:0, 4-18:1)  (compartment w)
   Genes: TAZ1 [YPR140W]

1625. MLCL (1-16:0, 2-16:1, 4-18:1):PC (1-16:1, 2-18:1) acyltransferase, mitochondrial membrane
   monolysocardiolipin (1-16:0, 2-16:1, 4-18:1) + phosphatidylcholine (1-16:1, 2-18:1) ⇌ 1-acylglycerophosphocholine (16:1) + cardiolipin (1-16:0, 2-16:1, 3-18:1, 4-18:1)  (compartment w)
   Genes: TAZ1 [YPR140W]

1626. MLCL (1-16:1, 2-16:1, 4-18:1):PC (1-16:1, 2-18:1) acyltransferase, mitochondrial membrane
   monolysocardiolipin (1-16:1, 2-16:1, 4-18:1) + phosphatidylcholine (1-16:1, 2-18:1) ⇌ 1-acylglycerophosphocholine (16:1) + cardiolipin (1-16:1, 2-16:1, 3-18:1, 4-18:1)  (compartment w)
   Genes: TAZ1 [YPR140W]

1627. MLCL (1-18:0, 2-16:1, 4-18:1):PC (1-16:1, 2-18:1) acyltransferase, mitochondrial membrane
   monolysocardiolipin (1-18:0, 2-16:1, 4-18:1) + phosphatidylcholine (1-16:1, 2-18:1) ⇌ 1-acylglycerophosphocholine (16:1) + cardiolipin (1-18:0, 2-16:1, 3-18:1, 4-18:1)  (compartment w)
   Genes: TAZ1 [YPR140W]

1628. MLCL (1-18:1, 2-16:1, 4-18:1):PC (1-16:1, 2-18:1) acyltransferase, mitochondrial membrane
   monolysocardiolipin (1-18:1, 2-16:1, 4-18:1) + phosphatidylcholine (1-16:1, 2-18:1) ⇌ 1-acylglycerophosphocholine (16:1) + cardiolipin (1-18:1, 2-16:1, 3-18:1, 4-18:1)  (compartment w)
   Genes: TAZ1 [YPR140W]

1629. MLCL (1-16:0, 2-18:1, 4-18:1):PC (1-16:1, 2-16:1) acyltransferase, mitochondrial membrane
   monolysocardiolipin (1-16:0, 2-18:1, 4-18:1) + phosphatidylcholine (1-16:1, 2-16:1) ⇌ cardiolipin (1-16:0, 2-18:1, 3-16:1, 4-18:1) + 1-acylglycerophosphocholine (16:1)  (compartment w)
   Genes: TAZ1 [YPR140W]

1630. MLCL (1-16:0, 2-18:1, 4-18:1):PC (1-16:0, 2-16:1) acyltransferase, mitochondrial membrane
   monolysocardiolipin (1-16:0, 2-18:1, 4-18:1) + phosphatidylcholine (1-16:0, 2-16:1) ⇌ cardiolipin (1-16:0, 2-18:1, 3-16:1, 4-18:1) + 1-acylglycerophosphocholine (16:0)  (compartment w)
   Genes: TAZ1 [YPR140W]

1631. MLCL (1-16:0, 2-18:1, 4-18:1):PC (1-18:1, 2-16:1) acyltransferase, mitochondrial membrane
   monolysocardiolipin (1-16:0, 2-18:1, 4-18:1) + phosphatidylcholine (1-18:1, 2-16:1) ⇌ cardiolipin (1-16:0, 2-18:1, 3-16:1, 4-18:1) + 1-acylglycerophosphocholine (18:1)  (compartment w)
   Genes: TAZ1 [YPR140W]

1632. MLCL (1-16:0, 2-18:1, 4-18:1):PC (1-18:1, 2-18:1) acyltransferase, mitochondrial membrane
   monolysocardiolipin (1-16:0, 2-18:1, 4-18:1) + phosphatidylcholine (1-18:1, 2-18:1) ⇌ 1-acylglycerophosphocholine (18:1) + cardiolipin (1-16:0, 2-18:1, 3-18:1, 4-18:1)  (compartment w)
   Genes: TAZ1 [YPR140W]

1633. MLCL (1-16:1, 2-18:1, 4-18:1):PC (1-18:1, 2-18:1) acyltransferase, mitochondrial membrane
   monolysocardiolipin (1-16:1, 2-18:1, 4-18:1) + phosphatidylcholine (1-18:1, 2-18:1) ⇌ 1-acylglycerophosphocholine (18:1) + cardiolipin (1-16:1, 2-18:1, 3-18:1, 4-18:1)  (compartment w)
   Genes: TAZ1 [YPR140W]

1634. lysoPC acyltransferase (1-18:1, 2-16:1), mitochondrial membrane
   1-acylglycerophosphocholine (18:1) + palmitoleoyl-CoA → phosphatidylcholine (1-18:1, 2-16:1) + CoA  (compartment w)

1635. lysoPC acyltransferase (1-18:1, 2-18:1), mitochondrial membrane
   1-acylglycerophosphocholine (18:1) + oleoyl-CoA → phosphatidylcholine (1-18:1, 2-18:1) + CoA  (compartment w)

1636. MLCL (1-16:1, 2-18:1, 4-18:1):PC (1-16:0, 2-18:1) acyltransferase, mitochondrial membrane
   monolysocardiolipin (1-16:1, 2-18:1, 4-18:1) + phosphatidylcholine (1-16:0, 2-18:1) ⇌ 1-acylglycerophosphocholine (16:0) + cardiolipin (1-16:1, 2-18:1, 3-18:1, 4-18:1)  (compartment w)
   Genes: TAZ1 [YPR140W]

1637. MLCL (1-16:0, 2-18:1, 4-18:1):PC (1-16:0, 2-18:1) acyltransferase, mitochondrial membrane
   monolysocardiolipin (1-16:0, 2-18:1, 4-18:1) + phosphatidylcholine (1-16:0, 2-18:1) ⇌ 1-acylglycerophosphocholine (16:0) + cardiolipin (1-16:0, 2-18:1, 3-18:1, 4-18:1)  (compartment w)
   Genes: TAZ1 [YPR140W]

1638. lysoPC acyltransferase (1-16:0, 2-16:1), mitochondrial membrane
   1-acylglycerophosphocholine (16:0) + palmitoleoyl-CoA → phosphatidylcholine (1-16:0, 2-16:1) + CoA  (compartment w)

1639. lysoPC acyltransferase (1-16:0, 2-18:1), mitochondrial membrane
   1-acylglycerophosphocholine (16:0) + oleoyl-CoA → phosphatidylcholine (1-16:0, 2-18:1) + CoA  (compartment w)

1640. MLCL (1-16:0, 2-18:1, 4-18:1):PC (1-16:1, 2-18:1) acyltransferase, mitochondrial membrane
   monolysocardiolipin (1-16:0, 2-18:1, 4-18:1) + phosphatidylcholine (1-16:1, 2-18:1) ⇌ 1-acylglycerophosphocholine (16:1) + cardiolipin (1-16:0, 2-18:1, 3-18:1, 4-18:1)  (compartment w)
   Genes: TAZ1 [YPR140W]

1641. MLCL (1-16:1, 2-18:1, 4-18:1):PC (1-16:1, 2-18:1) acyltransferase, mitochondrial membrane
   monolysocardiolipin (1-16:1, 2-18:1, 4-18:1) + phosphatidylcholine (1-16:1, 2-18:1) ⇌ 1-acylglycerophosphocholine (16:1) + cardiolipin (1-16:1, 2-18:1, 3-18:1, 4-18:1)  (compartment w)
   Genes: TAZ1 [YPR140W]

1642. lysoPC acyltransferase (1-16:1, 2-16:1), mitochondrial membrane
   1-acylglycerophosphocholine (16:1) + palmitoleoyl-CoA → phosphatidylcholine (1-16:1, 2-16:1) + CoA  (compartment w)

1643. lysoPC acyltransferase (1-16:1, 2-18:1), mitochondrial membrane
   1-acylglycerophosphocholine (16:1) + oleoyl-CoA → phosphatidylcholine (1-16:1, 2-18:1) + CoA  (compartment w)

1644. MLCL (1-16:1, 2-18:1, 4-18:1):PC (1-18:0, 2-18:1) acyltransferase, mitochondrial membrane
   monolysocardiolipin (1-16:1, 2-18:1, 4-18:1) + phosphatidylcholine (1-18:0, 2-18:1) ⇌ 1-acylglycerophosphocholine (18:0) + cardiolipin (1-16:1, 2-18:1, 3-18:1, 4-18:1)  (compartment w)
   Genes: TAZ1 [YPR140W]

1645. MLCL (1-16:0, 2-18:1, 4-18:1):PC (1-18:0, 2-18:1) acyltransferase, mitochondrial membrane
   monolysocardiolipin (1-16:0, 2-18:1, 4-18:1) + phosphatidylcholine (1-18:0, 2-18:1) ⇌ 1-acylglycerophosphocholine (18:0) + cardiolipin (1-16:0, 2-18:1, 3-18:1, 4-18:1)  (compartment w)
   Genes: TAZ1 [YPR140W]

1646. lysoPC acyltransferase (1-18:0, 2-16:1), mitochondrial membrane
   1-acylglycerophosphocholine (18:0) + palmitoleoyl-CoA → phosphatidylcholine (1-18:0, 2-16:1) + CoA  (compartment w)

1647. lysoPC acyltransferase (1-18:0, 2-18:1), mitochondrial membrane
   1-acylglycerophosphocholine (18:0) + oleoyl-CoA → phosphatidylcholine (1-18:0, 2-18:1) + CoA  (compartment w)

1648. CL (1-16:0, 2-16:1, 3-16:0, 4-16:1) phospholipase (3-position), mitochondrial membrane
   H2O + cardiolipin (1-16:0, 2-16:1, 3-16:0, 4-16:1) → H+ + palmitate + monolysocardiolipin (1-16:0, 2-16:1, 4-16:1)  (compartment w)
   Genes: CLD1 [YGR110W]

1649. CL synthase (1-16:1, 2-16:1, 3-16:0, 4-16:1), mitochondrial membrane
   CDP-diacylglycerol (1-16:1, 2-16:1) + phosphatidylglycerol (1-16:0, 2-16:1) → H+ + CMP + cardiolipin (1-16:1, 2-16:1, 3-16:0, 4-16:1)  (compartment w)
   Genes: CRD1 [YDL142C]

1650. CL synthase (1-18:0, 2-16:1, 3-16:0, 4-16:1), mitochondrial membrane
   CDP-diacylglycerol (1-18:0, 2-16:1) + phosphatidylglycerol (1-16:0, 2-16:1) → H+ + CMP + cardiolipin (1-18:0, 2-16:1, 3-16:0, 4-16:1)  (compartment w)
   Genes: CRD1 [YDL142C]

1651. CL (1-18:0, 2-16:1, 3-16:0, 4-16:1) phospholipase (1-position), mitochondrial membrane
   H2O + cardiolipin (1-18:0, 2-16:1, 3-16:0, 4-16:1) → H+ + monolysocardiolipin (2-16:1, 3-16:0, 4-16:1) + stearate  (compartment w)
   Genes: CLD1 [YGR110W]

1652. CL (1-18:0, 2-16:1, 3-16:0, 4-16:1) phospholipase (3-position), mitochondrial membrane
   H2O + cardiolipin (1-18:0, 2-16:1, 3-16:0, 4-16:1) → H+ + palmitate + monolysocardiolipin (1-18:0, 2-16:1, 4-16:1)  (compartment w)
   Genes: CLD1 [YGR110W]

1653. CL synthase (1-18:1, 2-16:1, 3-16:0, 4-16:1), mitochondrial membrane
   CDP-diacylglycerol (1-18:1, 2-16:1) + phosphatidylglycerol (1-16:0, 2-16:1) → H+ + CMP + cardiolipin (1-18:1, 2-16:1, 3-16:0, 4-16:1)  (compartment w)
   Genes: CRD1 [YDL142C]

1654. CL synthase (1-16:0, 2-18:1, 3-16:0, 4-16:1), mitochondrial membrane
   CDP-diacylglycerol (1-16:0, 2-18:1) + phosphatidylglycerol (1-16:0, 2-16:1) → H+ + CMP + cardiolipin (1-16:0, 2-18:1, 3-16:0, 4-16:1)  (compartment w)
   Genes: CRD1 [YDL142C]

1655. CL (1-16:0, 2-18:1, 3-16:0, 4-16:1) phospholipase (1-position), mitochondrial membrane
   H2O + cardiolipin (1-16:0, 2-18:1, 3-16:0, 4-16:1) → H+ + palmitate + monolysocardiolipin (2-18:1, 3-16:0, 4-16:1)  (compartment w)
   Genes: CLD1 [YGR110W]

1656. CL (1-16:0, 2-18:1, 3-16:0, 4-16:1) phospholipase (3-position), mitochondrial membrane
   H2O + cardiolipin (1-16:0, 2-18:1, 3-16:0, 4-16:1) → H+ + palmitate + monolysocardiolipin (1-16:0, 2-18:1, 4-16:1)  (compartment w)
   Genes: CLD1 [YGR110W]

1657. CL synthase (1-16:1, 2-18:1, 3-16:0, 4-16:1), mitochondrial membrane
   CDP-diacylglycerol (1-16:1, 2-18:1) + phosphatidylglycerol (1-16:0, 2-16:1) → H+ + CMP + cardiolipin (1-16:1, 2-18:1, 3-16:0, 4-16:1)  (compartment w)
   Genes: CRD1 [YDL142C]

1658. PG phospholipase C (1-16:0, 2-16:1), mitochondrial membrane
   H2O + phosphatidylglycerol (1-16:0, 2-16:1) → H+ + glycerol 3-phosphate + diglyceride (1-16:0, 2-16:1)  (compartment w)
   Genes: PGC1 [YPL206C]

1659. phosphatidylglycerolphosphate synthase (1-16:1, 2-16:1), mitochondrial membrane
   CDP-diacylglycerol (1-16:1, 2-16:1) + glycerol 3-phosphate → H+ + CMP + 3-(3-sn-phosphatidyl)-sn-glycerol 1-phosphate (1-16:1, 2-16:1)  (compartment w)
   Genes: PGS1 [YCL004W]

1660. PGP phosphatase (1-16:1, 2-16:1), mitochondrial membrane
   3-(3-sn-phosphatidyl)-sn-glycerol 1-phosphate (1-16:1, 2-16:1) + H2O → phosphate + phosphatidylglycerol (1-16:1, 2-16:1)  (compartment w)
   Genes: GEP4 [YHR100C]

1661. CL synthase (1-16:0, 2-16:1, 3-16:1, 4-16:1), mitochondrial membrane
   CDP-diacylglycerol (1-16:0, 2-16:1) + phosphatidylglycerol (1-16:1, 2-16:1) → H+ + CMP + cardiolipin (1-16:0, 2-16:1, 3-16:1, 4-16:1)  (compartment w)
   Genes: CRD1 [YDL142C]

1662. CL synthase (1-16:1, 2-16:1, 3-16:1, 4-16:1), mitochondrial membrane
   CDP-diacylglycerol (1-16:1, 2-16:1) + phosphatidylglycerol (1-16:1, 2-16:1) → H+ + CMP + cardiolipin (1-16:1, 2-16:1, 3-16:1, 4-16:1)  (compartment w)
   Genes: CRD1 [YDL142C]

1663. CL synthase (1-18:0, 2-16:1, 3-16:1, 4-16:1), mitochondrial membrane
   CDP-diacylglycerol (1-18:0, 2-16:1) + phosphatidylglycerol (1-16:1, 2-16:1) → H+ + CMP + cardiolipin (1-18:0, 2-16:1, 3-16:1, 4-16:1)  (compartment w)
   Genes: CRD1 [YDL142C]

1664. CL synthase (1-18:1, 2-16:1, 3-16:1, 4-16:1), mitochondrial membrane
   CDP-diacylglycerol (1-18:1, 2-16:1) + phosphatidylglycerol (1-16:1, 2-16:1) → H+ + CMP + cardiolipin (1-18:1, 2-16:1, 3-16:1, 4-16:1)  (compartment w)
   Genes: CRD1 [YDL142C]

1665. CL synthase (1-16:0, 2-18:1, 3-16:1, 4-16:1), mitochondrial membrane
   CDP-diacylglycerol (1-16:0, 2-18:1) + phosphatidylglycerol (1-16:1, 2-16:1) → H+ + CMP + cardiolipin (1-16:0, 2-18:1, 3-16:1, 4-16:1)  (compartment w)
   Genes: CRD1 [YDL142C]

1666. CL synthase (1-16:1, 2-18:1, 3-16:1, 4-16:1), mitochondrial membrane
   CDP-diacylglycerol (1-16:1, 2-18:1) + phosphatidylglycerol (1-16:1, 2-16:1) → H+ + CMP + cardiolipin (1-16:1, 2-18:1, 3-16:1, 4-16:1)  (compartment w)
   Genes: CRD1 [YDL142C]

1667. PG phospholipase C (1-16:1, 2-16:1), mitochondrial membrane
   H2O + phosphatidylglycerol (1-16:1, 2-16:1) → H+ + glycerol 3-phosphate + diglyceride (1-16:1, 2-16:1)  (compartment w)
   Genes: PGC1 [YPL206C]

1668. phosphatidylglycerolphosphate synthase (1-18:0, 2-16:1), mitochondrial membrane
   CDP-diacylglycerol (1-18:0, 2-16:1) + glycerol 3-phosphate → H+ + CMP + 3-(3-sn-phosphatidyl)-sn-glycerol 1-phosphate (1-18:0, 2-16:1)  (compartment w)
   Genes: PGS1 [YCL004W]

1669. PGP phosphatase (1-18:0, 2-16:1), mitochondrial membrane
   3-(3-sn-phosphatidyl)-sn-glycerol 1-phosphate (1-18:0, 2-16:1) + H2O → phosphate + phosphatidylglycerol (1-18:0, 2-16:1)  (compartment w)
   Genes: GEP4 [YHR100C]

1670. CL synthase (1-16:0, 2-16:1, 3-18:0, 4-16:1), mitochondrial membrane
   CDP-diacylglycerol (1-16:0, 2-16:1) + phosphatidylglycerol (1-18:0, 2-16:1) → H+ + CMP + cardiolipin (1-16:0, 2-16:1, 3-18:0, 4-16:1)  (compartment w)
   Genes: CRD1 [YDL142C]

1671. CL (1-16:0, 2-16:1, 3-18:0, 4-16:1) phospholipase (1-position), mitochondrial membrane
   H2O + cardiolipin (1-16:0, 2-16:1, 3-18:0, 4-16:1) → H+ + palmitate + monolysocardiolipin (2-16:1, 3-18:0, 4-16:1)  (compartment w)
   Genes: CLD1 [YGR110W]

1672. CL (1-16:0, 2-16:1, 3-18:0, 4-16:1) phospholipase (3-position), mitochondrial membrane
   H2O + cardiolipin (1-16:0, 2-16:1, 3-18:0, 4-16:1) → H+ + stearate + monolysocardiolipin (1-16:0, 2-16:1, 4-16:1)  (compartment w)
   Genes: CLD1 [YGR110W]

1673. CL synthase (1-16:1, 2-16:1, 3-18:0, 4-16:1), mitochondrial membrane
   CDP-diacylglycerol (1-16:1, 2-16:1) + phosphatidylglycerol (1-18:0, 2-16:1) → H+ + CMP + cardiolipin (1-16:1, 2-16:1, 3-18:0, 4-16:1)  (compartment w)
   Genes: CRD1 [YDL142C]

1674. CL synthase (1-18:0, 2-16:1, 3-18:0, 4-16:1), mitochondrial membrane
   CDP-diacylglycerol (1-18:0, 2-16:1) + phosphatidylglycerol (1-18:0, 2-16:1) → H+ + CMP + cardiolipin (1-18:0, 2-16:1, 3-18:0, 4-16:1)  (compartment w)
   Genes: CRD1 [YDL142C]

1675. CL (1-18:0, 2-16:1, 3-18:0, 4-16:1) phospholipase (1-position), mitochondrial membrane
   H2O + cardiolipin (1-18:0, 2-16:1, 3-18:0, 4-16:1) → H+ + monolysocardiolipin (2-16:1, 3-18:0, 4-16:1) + stearate  (compartment w)
   Genes: CLD1 [YGR110W]

1676. CL (1-18:0, 2-16:1, 3-18:0, 4-16:1) phospholipase (3-position), mitochondrial membrane
   H2O + cardiolipin (1-18:0, 2-16:1, 3-18:0, 4-16:1) → H+ + stearate + monolysocardiolipin (1-18:0, 2-16:1, 4-16:1)  (compartment w)
   Genes: CLD1 [YGR110W]

1677. CL synthase (1-18:1, 2-16:1, 3-18:0, 4-16:1), mitochondrial membrane
   CDP-diacylglycerol (1-18:1, 2-16:1) + phosphatidylglycerol (1-18:0, 2-16:1) → H+ + CMP + cardiolipin (1-18:1, 2-16:1, 3-18:0, 4-16:1)  (compartment w)
   Genes: CRD1 [YDL142C]

1678. CL synthase (1-16:0, 2-18:1, 3-18:0, 4-16:1), mitochondrial membrane
   CDP-diacylglycerol (1-16:0, 2-18:1) + phosphatidylglycerol (1-18:0, 2-16:1) → H+ + CMP + cardiolipin (1-16:0, 2-18:1, 3-18:0, 4-16:1)  (compartment w)
   Genes: CRD1 [YDL142C]

1679. CL (1-16:0, 2-18:1, 3-18:0, 4-16:1) phospholipase (1-position), mitochondrial membrane
   H2O + cardiolipin (1-16:0, 2-18:1, 3-18:0, 4-16:1) → H+ + palmitate + monolysocardiolipin (2-18:1, 3-18:0, 4-16:1)  (compartment w)
   Genes: CLD1 [YGR110W]

1680. CL (1-16:0, 2-18:1, 3-18:0, 4-16:1) phospholipase (3-position), mitochondrial membrane
   H2O + cardiolipin (1-16:0, 2-18:1, 3-18:0, 4-16:1) → H+ + stearate + monolysocardiolipin (1-16:0, 2-18:1, 4-16:1)  (compartment w)
   Genes: CLD1 [YGR110W]

1681. CL synthase (1-16:1, 2-18:1, 3-18:0, 4-16:1), mitochondrial membrane
   CDP-diacylglycerol (1-16:1, 2-18:1) + phosphatidylglycerol (1-18:0, 2-16:1) → H+ + CMP + cardiolipin (1-16:1, 2-18:1, 3-18:0, 4-16:1)  (compartment w)
   Genes: CRD1 [YDL142C]

1682. PG phospholipase C (1-18:0, 2-16:1), mitochondrial membrane
   H2O + phosphatidylglycerol (1-18:0, 2-16:1) → H+ + glycerol 3-phosphate + diglyceride (1-18:0, 2-16:1)  (compartment w)
   Genes: PGC1 [YPL206C]

1683. phosphatidylglycerolphosphate synthase (1-18:1, 2-16:1), mitochondrial membrane
   CDP-diacylglycerol (1-18:1, 2-16:1) + glycerol 3-phosphate → H+ + CMP + 3-(3-sn-phosphatidyl)-sn-glycerol 1-phosphate (1-18:1, 2-16:1)  (compartment w)
   Genes: PGS1 [YCL004W]

1684. PGP phosphatase (1-18:1, 2-16:1), mitochondrial membrane
   3-(3-sn-phosphatidyl)-sn-glycerol 1-phosphate (1-18:1, 2-16:1) + H2O → phosphate + phosphatidylglycerol (1-18:1, 2-16:1)  (compartment w)
   Genes: GEP4 [YHR100C]

1685. CL synthase (1-16:0, 2-16:1, 3-18:1, 4-16:1), mitochondrial membrane
   CDP-diacylglycerol (1-16:0, 2-16:1) + phosphatidylglycerol (1-18:1, 2-16:1) → H+ + CMP + cardiolipin (1-16:0, 2-16:1, 3-18:1, 4-16:1)  (compartment w)
   Genes: CRD1 [YDL142C]

1686. CL synthase (1-16:1, 2-16:1, 3-18:1, 4-16:1), mitochondrial membrane
   CDP-diacylglycerol (1-16:1, 2-16:1) + phosphatidylglycerol (1-18:1, 2-16:1) → H+ + CMP + cardiolipin (1-16:1, 2-16:1, 3-18:1, 4-16:1)  (compartment w)
   Genes: CRD1 [YDL142C]

1687. CL synthase (1-18:0, 2-16:1, 3-18:1, 4-16:1), mitochondrial membrane
   CDP-diacylglycerol (1-18:0, 2-16:1) + phosphatidylglycerol (1-18:1, 2-16:1) → H+ + CMP + cardiolipin (1-18:0, 2-16:1, 3-18:1, 4-16:1)  (compartment w)
   Genes: CRD1 [YDL142C]

1688. CL synthase (1-18:1, 2-16:1, 3-18:1, 4-16:1), mitochondrial membrane
   CDP-diacylglycerol (1-18:1, 2-16:1) + phosphatidylglycerol (1-18:1, 2-16:1) → H+ + CMP + cardiolipin (1-18:1, 2-16:1, 3-18:1, 4-16:1)  (compartment w)
   Genes: CRD1 [YDL142C]

1689. CL synthase (1-16:0, 2-18:1, 3-18:1, 4-16:1), mitochondrial membrane
   CDP-diacylglycerol (1-16:0, 2-18:1) + phosphatidylglycerol (1-18:1, 2-16:1) → H+ + CMP + cardiolipin (1-16:0, 2-18:1, 3-18:1, 4-16:1)  (compartment w)
   Genes: CRD1 [YDL142C]

1690. CL synthase (1-16:1, 2-18:1, 3-18:1, 4-16:1), mitochondrial membrane
   CDP-diacylglycerol (1-16:1, 2-18:1) + phosphatidylglycerol (1-18:1, 2-16:1) → H+ + CMP + cardiolipin (1-16:1, 2-18:1, 3-18:1, 4-16:1)  (compartment w)
   Genes: CRD1 [YDL142C]

1691. PG phospholipase C (1-18:1, 2-16:1), mitochondrial membrane
   H2O + phosphatidylglycerol (1-18:1, 2-16:1) → H+ + glycerol 3-phosphate + diglyceride (1-18:1, 2-16:1)  (compartment w)
   Genes: PGC1 [YPL206C]

1692. phosphatidylglycerolphosphate synthase (1-16:0, 2-18:1), mitochondrial membrane
   CDP-diacylglycerol (1-16:0, 2-18:1) + glycerol 3-phosphate → H+ + CMP + 3-(3-sn-phosphatidyl)-sn-glycerol 1-phosphate (1-16:0, 2-18:1)  (compartment w)
   Genes: PGS1 [YCL004W]

1693. PGP phosphatase (1-16:0, 2-18:1), mitochondrial membrane
   3-(3-sn-phosphatidyl)-sn-glycerol 1-phosphate (1-16:0, 2-18:1) + H2O → phosphate + phosphatidylglycerol (1-16:0, 2-18:1)  (compartment w)
   Genes: GEP4 [YHR100C]

1694. CL synthase (1-16:0, 2-16:1, 3-16:0, 4-18:1), mitochondrial membrane
   CDP-diacylglycerol (1-16:0, 2-16:1) + phosphatidylglycerol (1-16:0, 2-18:1) → H+ + CMP + cardiolipin (1-16:0, 2-16:1, 3-16:0, 4-18:1)  (compartment w)
   Genes: CRD1 [YDL142C]

1695. CL (1-16:0, 2-16:1, 3-16:0, 4-18:1) phospholipase (1-position), mitochondrial membrane
   H2O + cardiolipin (1-16:0, 2-16:1, 3-16:0, 4-18:1) → H+ + palmitate + monolysocardiolipin (2-16:1, 3-16:0, 4-18:1)  (compartment w)
   Genes: CLD1 [YGR110W]

1696. CL (1-16:0, 2-16:1, 3-16:0, 4-18:1) phospholipase (3-position), mitochondrial membrane
   H2O + cardiolipin (1-16:0, 2-16:1, 3-16:0, 4-18:1) → H+ + palmitate + monolysocardiolipin (1-16:0, 2-16:1, 4-18:1)  (compartment w)
   Genes: CLD1 [YGR110W]

1697. CL synthase (1-16:1, 2-16:1, 3-16:0, 4-18:1), mitochondrial membrane
   CDP-diacylglycerol (1-16:1, 2-16:1) + phosphatidylglycerol (1-16:0, 2-18:1) → H+ + CMP + cardiolipin (1-16:1, 2-16:1, 3-16:0, 4-18:1)  (compartment w)
   Genes: CRD1 [YDL142C]

1698. CL synthase (1-18:0, 2-16:1, 3-16:0, 4-18:1), mitochondrial membrane
   CDP-diacylglycerol (1-18:0, 2-16:1) + phosphatidylglycerol (1-16:0, 2-18:1) → H+ + CMP + cardiolipin (1-18:0, 2-16:1, 3-16:0, 4-18:1)  (compartment w)
   Genes: CRD1 [YDL142C]

1699. CL (1-18:0, 2-16:1, 3-16:0, 4-18:1) phospholipase (1-position), mitochondrial membrane
   H2O + cardiolipin (1-18:0, 2-16:1, 3-16:0, 4-18:1) → H+ + monolysocardiolipin (2-16:1, 3-16:0, 4-18:1) + stearate  (compartment w)
   Genes: CLD1 [YGR110W]

1700. CL (1-18:0, 2-16:1, 3-16:0, 4-18:1) phospholipase (3-position), mitochondrial membrane
   H2O + cardiolipin (1-18:0, 2-16:1, 3-16:0, 4-18:1) → H+ + palmitate + monolysocardiolipin (1-18:0, 2-16:1, 4-18:1)  (compartment w)
   Genes: CLD1 [YGR110W]

1701. CL synthase (1-18:1, 2-16:1, 3-16:0, 4-18:1), mitochondrial membrane
   CDP-diacylglycerol (1-18:1, 2-16:1) + phosphatidylglycerol (1-16:0, 2-18:1) → H+ + CMP + cardiolipin (1-18:1, 2-16:1, 3-16:0, 4-18:1)  (compartment w)
   Genes: CRD1 [YDL142C]

1702. CL synthase (1-16:0, 2-18:1, 3-16:0, 4-18:1), mitochondrial membrane
   CDP-diacylglycerol (1-16:0, 2-18:1) + phosphatidylglycerol (1-16:0, 2-18:1) → H+ + CMP + cardiolipin (1-16:0, 2-18:1, 3-16:0, 4-18:1)  (compartment w)
   Genes: CRD1 [YDL142C]

1703. CL (1-16:0, 2-18:1, 3-16:0, 4-18:1) phospholipase (1-position), mitochondrial membrane
   H2O + cardiolipin (1-16:0, 2-18:1, 3-16:0, 4-18:1) → H+ + palmitate + monolysocardiolipin (2-18:1, 3-16:0, 4-18:1)  (compartment w)
   Genes: CLD1 [YGR110W]

1704. CL (1-16:0, 2-18:1, 3-16:0, 4-18:1) phospholipase (3-position), mitochondrial membrane
   H2O + cardiolipin (1-16:0, 2-18:1, 3-16:0, 4-18:1) → H+ + palmitate + monolysocardiolipin (1-16:0, 2-18:1, 4-18:1)  (compartment w)
   Genes: CLD1 [YGR110W]

1705. CL synthase (1-16:1, 2-18:1, 3-16:0, 4-18:1), mitochondrial membrane
   CDP-diacylglycerol (1-16:1, 2-18:1) + phosphatidylglycerol (1-16:0, 2-18:1) → H+ + CMP + cardiolipin (1-16:1, 2-18:1, 3-16:0, 4-18:1)  (compartment w)
   Genes: CRD1 [YDL142C]

1706. PG phospholipase C (1-16:0, 2-18:1), mitochondrial membrane
   H2O + phosphatidylglycerol (1-16:0, 2-18:1) → H+ + glycerol 3-phosphate + diglyceride (1-16:0, 2-18:1)  (compartment w)
   Genes: PGC1 [YPL206C]

1707. phosphatidylglycerolphosphate synthase (1-16:1, 2-18:1), mitochondrial membrane
   CDP-diacylglycerol (1-16:1, 2-18:1) + glycerol 3-phosphate → H+ + CMP + 3-(3-sn-phosphatidyl)-sn-glycerol 1-phosphate (1-16:1, 2-18:1)  (compartment w)
   Genes: PGS1 [YCL004W]

1708. PGP phosphatase (1-16:1, 2-18:1), mitochondrial membrane
   3-(3-sn-phosphatidyl)-sn-glycerol 1-phosphate (1-16:1, 2-18:1) + H2O → phosphate + phosphatidylglycerol (1-16:1, 2-18:1)  (compartment w)
   Genes: GEP4 [YHR100C]

1709. CL synthase (1-16:0, 2-16:1, 3-16:1, 4-18:1), mitochondrial membrane
   CDP-diacylglycerol (1-16:0, 2-16:1) + phosphatidylglycerol (1-16:1, 2-18:1) → H+ + CMP + cardiolipin (1-16:0, 2-16:1, 3-16:1, 4-18:1)  (compartment w)
   Genes: CRD1 [YDL142C]

1710. CL synthase (1-16:1, 2-16:1, 3-16:1, 4-18:1), mitochondrial membrane
   CDP-diacylglycerol (1-16:1, 2-16:1) + phosphatidylglycerol (1-16:1, 2-18:1) → H+ + CMP + cardiolipin (1-16:1, 2-16:1, 3-16:1, 4-18:1)  (compartment w)
   Genes: CRD1 [YDL142C]

1711. CL synthase (1-18:0, 2-16:1, 3-16:1, 4-18:1), mitochondrial membrane
   CDP-diacylglycerol (1-18:0, 2-16:1) + phosphatidylglycerol (1-16:1, 2-18:1) → H+ + CMP + cardiolipin (1-18:0, 2-16:1, 3-16:1, 4-18:1)  (compartment w)
   Genes: CRD1 [YDL142C]

1712. CL synthase (1-18:1, 2-16:1, 3-16:1, 4-18:1), mitochondrial membrane
   CDP-diacylglycerol (1-18:1, 2-16:1) + phosphatidylglycerol (1-16:1, 2-18:1) → H+ + CMP + cardiolipin (1-18:1, 2-16:1, 3-16:1, 4-18:1)  (compartment w)
   Genes: CRD1 [YDL142C]

1713. CL synthase (1-16:0, 2-18:1, 3-16:1, 4-18:1), mitochondrial membrane
   CDP-diacylglycerol (1-16:0, 2-18:1) + phosphatidylglycerol (1-16:1, 2-18:1) → H+ + CMP + cardiolipin (1-16:0, 2-18:1, 3-16:1, 4-18:1)  (compartment w)
   Genes: CRD1 [YDL142C]

1714. CL synthase (1-16:1, 2-18:1, 3-16:1, 4-18:1), mitochondrial membrane
   CDP-diacylglycerol (1-16:1, 2-18:1) + phosphatidylglycerol (1-16:1, 2-18:1) → H+ + CMP + cardiolipin (1-16:1, 2-18:1, 3-16:1, 4-18:1)  (compartment w)
   Genes: CRD1 [YDL142C]

1715. PG phospholipase C (1-16:1, 2-18:1), mitochondrial membrane
   H2O + phosphatidylglycerol (1-16:1, 2-18:1) → H+ + glycerol 3-phosphate + diglyceride (1-16:1, 2-18:1)  (compartment w)
   Genes: PGC1 [YPL206C]

1716. CDP-diacylglycerol synthase (1-16:1, 2-16:1), mitochondrial membrane
   CTP + H+ + phosphatidate (1-16:1, 2-16:1) ⇌ diphosphate + CDP-diacylglycerol (1-16:1, 2-16:1)  (compartment w)
   Genes: CDS1 [YBR029C]

1717. CDP-diacylglycerol synthase (1-18:0, 2-16:1), mitochondrial membrane
   CTP + H+ + phosphatidate (1-18:0, 2-16:1) ⇌ diphosphate + CDP-diacylglycerol (1-18:0, 2-16:1)  (compartment w)
   Genes: CDS1 [YBR029C]

1718. CDP-diacylglycerol synthase (1-18:1, 2-16:1), mitochondrial membrane
   CTP + H+ + phosphatidate (1-18:1, 2-16:1) ⇌ diphosphate + CDP-diacylglycerol (1-18:1, 2-16:1)  (compartment w)
   Genes: CDS1 [YBR029C]

1719. CDP-diacylglycerol synthase (1-16:0, 2-18:1), mitochondrial membrane
   CTP + H+ + phosphatidate (1-16:0, 2-18:1) ⇌ diphosphate + CDP-diacylglycerol (1-16:0, 2-18:1)  (compartment w)
   Genes: CDS1 [YBR029C]

1720. CDP-diacylglycerol synthase (1-16:1, 2-18:1), mitochondrial membrane
   CTP + H+ + phosphatidate (1-16:1, 2-18:1) ⇌ diphosphate + CDP-diacylglycerol (1-16:1, 2-18:1)  (compartment w)
   Genes: CDS1 [YBR029C]

1721. PS decarboxylase (1-16:0, 2-16:1), mitochondrial membrane
   H+ + phosphatidyl-L-serine (1-16:0, 2-16:1) → CO2 + phosphatidylethanolamine (1-16:0, 2-16:1)  (compartment w)
   Genes: PSD1 [YNL169C]

1722. PS decarboxylase (1-16:1, 2-16:1), mitochondrial membrane
   H+ + phosphatidyl-L-serine (1-16:1, 2-16:1) → CO2 + phosphatidylethanolamine (1-16:1, 2-16:1)  (compartment w)
   Genes: PSD1 [YNL169C]

1723. PS decarboxylase (1-18:0, 2-16:1), mitochondrial membrane
   H+ + phosphatidyl-L-serine (1-18:0, 2-16:1) → CO2 + phosphatidylethanolamine (1-18:0, 2-16:1)  (compartment w)
   Genes: PSD1 [YNL169C]

1724. PS decarboxylase (1-18:1, 2-16:1), mitochondrial membrane
   H+ + phosphatidyl-L-serine (1-18:1, 2-16:1) → CO2 + phosphatidylethanolamine (1-18:1, 2-16:1)  (compartment w)
   Genes: PSD1 [YNL169C]

1725. PS decarboxylase (1-16:0, 2-18:1), mitochondrial membrane
   H+ + phosphatidyl-L-serine (1-16:0, 2-18:1) → CO2 + phosphatidylethanolamine (1-16:0, 2-18:1)  (compartment w)
   Genes: PSD1 [YNL169C]

1726. PS decarboxylase (1-16:1, 2-18:1), mitochondrial membrane
   H+ + phosphatidyl-L-serine (1-16:1, 2-18:1) → CO2 + phosphatidylethanolamine (1-16:1, 2-18:1)  (compartment w)
   Genes: PSD1 [YNL169C]

1727. PS decarboxylase (1-18:0, 2-18:1), mitochondrial membrane
   H+ + phosphatidyl-L-serine (1-18:0, 2-18:1) → CO2 + phosphatidylethanolamine (1-18:0, 2-18:1)  (compartment w)
   Genes: PSD1 [YNL169C]

1728. PS decarboxylase (1-18:1, 2-18:1), mitochondrial membrane
   H+ + phosphatidyl-L-serine (1-18:1, 2-18:1) → CO2 + phosphatidylethanolamine (1-18:1, 2-18:1)  (compartment w)
   Genes: PSD1 [YNL169C]

1729. PS decarboxylase (1-16:0, 2-16:1), Golgi membrane
   phosphatidyl-L-serine (1-16:0, 2-16:1) [Golgi membrane] + H+ → CO2 + phosphatidylethanolamine (1-16:0, 2-16:1) [Golgi membrane]  (compartment h)
   Genes: PSD2 [YGR170W]

1730. PS decarboxylase (1-16:1, 2-16:1), Golgi membrane
   H+ + phosphatidyl-L-serine (1-16:1, 2-16:1) [Golgi membrane] → CO2 + phosphatidylethanolamine (1-16:1, 2-16:1) [Golgi membrane]  (compartment h)
   Genes: PSD2 [YGR170W]

1731. PS decarboxylase (1-18:0, 2-16:1), Golgi membrane
   H+ + phosphatidyl-L-serine (1-18:0, 2-16:1) [Golgi membrane] → CO2 + phosphatidylethanolamine (1-18:0, 2-16:1) [Golgi membrane]  (compartment h)
   Genes: PSD2 [YGR170W]

1732. PS decarboxylase (1-18:1, 2-16:1), Golgi membrane
   H+ + phosphatidyl-L-serine (1-18:1, 2-16:1) [Golgi membrane] → CO2 + phosphatidylethanolamine (1-18:1, 2-16:1) [Golgi membrane]  (compartment h)
   Genes: PSD2 [YGR170W]

1733. PS decarboxylase (1-16:0, 2-18:1), Golgi membrane
   H+ + phosphatidyl-L-serine (1-16:0, 2-18:1) [Golgi membrane] → CO2 + phosphatidylethanolamine (1-16:0, 2-18:1) [Golgi membrane]  (compartment h)
   Genes: PSD2 [YGR170W]

1734. PS decarboxylase (1-16:1, 2-18:1), Golgi membrane
   H+ + phosphatidyl-L-serine (1-16:1, 2-18:1) [Golgi membrane] → CO2 + phosphatidylethanolamine (1-16:1, 2-18:1) [Golgi membrane]  (compartment h)
   Genes: PSD2 [YGR170W]

1735. PS decarboxylase (1-18:0, 2-18:1), Golgi membrane
   H+ + phosphatidyl-L-serine (1-18:0, 2-18:1) [Golgi membrane] → CO2 + phosphatidylethanolamine (1-18:0, 2-18:1) [Golgi membrane]  (compartment h)
   Genes: PSD2 [YGR170W]

1736. PS decarboxylase (1-18:1, 2-18:1), Golgi membrane
   H+ + phosphatidyl-L-serine (1-18:1, 2-18:1) [Golgi membrane] → CO2 + phosphatidylethanolamine (1-18:1, 2-18:1) [Golgi membrane]  (compartment h)
   Genes: PSD2 [YGR170W]

1737. PS decarboxylase (1-16:0, 2-16:1), vacuolar membrane
   phosphatidyl-L-serine (1-16:0, 2-16:1) + H+ → CO2 + phosphatidylethanolamine (1-16:0, 2-16:1)  (z)
   Genes: PSD2 [YGR170W]

1738. PS decarboxylase (1-16:1, 2-16:1), vacuolar membrane
   H+ + phosphatidyl-L-serine (1-16:1, 2-16:1) → CO2 + phosphatidylethanolamine (1-16:1, 2-16:1)  (z)
   Genes: PSD2 [YGR170W]

1739. PS decarboxylase (1-18:0, 2-16:1), vacuolar membrane
   H+ + phosphatidyl-L-serine (1-18:0, 2-16:1) → CO2 + phosphatidylethanolamine (1-18:0, 2-16:1)  (z)
   Genes: PSD2 [YGR170W]

1740. PS decarboxylase (1-18:1, 2-16:1), vacuolar membrane
   H+ + phosphatidyl-L-serine (1-18:1, 2-16:1) → CO2 + phosphatidylethanolamine (1-18:1, 2-16:1)  (z)
   Genes: PSD2 [YGR170W]

1741. PS decarboxylase (1-16:0, 2-18:1), vacuolar membrane
   H+ + phosphatidyl-L-serine (1-16:0, 2-18:1) → CO2 + phosphatidylethanolamine (1-16:0, 2-18:1)  (z)
   Genes: PSD2 [YGR170W]

1742. PS decarboxylase (1-16:1, 2-18:1), vacuolar membrane
   H+ + phosphatidyl-L-serine (1-16:1, 2-18:1) → CO2 + phosphatidylethanolamine (1-16:1, 2-18:1)  (z)
   Genes: PSD2 [YGR170W]

1743. PS decarboxylase (1-18:0, 2-18:1), vacuolar membrane
   H+ + phosphatidyl-L-serine (1-18:0, 2-18:1) → CO2 + phosphatidylethanolamine (1-18:0, 2-18:1)  (z)
   Genes: PSD2 [YGR170W]

1744. PS decarboxylase (1-18:1, 2-18:1), vacuolar membrane
   H+ + phosphatidyl-L-serine (1-18:1, 2-18:1) → CO2 + phosphatidylethanolamine (1-18:1, 2-18:1)  (z)
   Genes: PSD2 [YGR170W]